One subsystem of Path2Models BMID000000142348, a genome-scale metabolic model of Bordetella parapertussis (strain Bpp5): 10 reactions and 32 genes.
The model assigns no subsystems; reactions are grouped by the KEGG pathway of their KEGG reaction, so a group may be only a fragment of its pathway. Arrows are two-way because the pipeline did not curate directions.

1. (S)-3-Hydroxybutanoyl-CoA hydro-lyase, EC 4.2.1.-, 4.2.1.116, 4.2.1.17, 4.2.1.55
   H2O + crotonoyl-CoA(4-) <=> (S)-3-hydroxybutanoyl-CoA(4-)  (intracellular)
   Genes: BN117_0358 or BN117_0589 or BN117_0720 or BN117_1030 or BN117_4084 or BN117_4189 or BN117_4214

2. (S)-3-Hydroxybutanoyl-CoA:NAD+ oxidoreductase, EC 1.1.1.157, 1.1.1.211, 1.1.1.35
   H(+) + NADH(2-) + acetoacetyl-CoA(4-) <=> (S)-3-hydroxybutanoyl-CoA(4-) + NAD(+)  (intracellular)
   Genes: BN117_1495 or BN117_4351 or BN117_1257 or BN117_4183

3. 4-Trimethylammoniobutanal:NAD+ 1-oxidoreductase, EC 1.2.1.3, 1.2.1.47
   H2O + NAD(+) + 4-trimethylammoniobutanal <=> 2 H(+) + NADH(2-) + 4-(trimethylammonio)butanoate  (intracellular)
   Genes: BN117_1325 or BN117_4243 or BN117_4512

4. Butanoyl-CoA:(acceptor) 2,3-oxidoreductase, EC 1.3.1.44, 1.3.8.1, 1.3.99.2
   H(+) + NADH(2-) + crotonoyl-CoA(4-) <=> butanoyl-CoA + NAD(+)  (intracellular)
   Genes: BN117_1016 or BN117_1499

5. Acetyl-CoA:acetyl-CoA C-acetyltransferase, EC 2.3.1.16, 2.3.1.9
   CoA + acetoacetyl-CoA(4-) <=> 2 acetyl-CoA(4-)  (intracellular)
   Genes: BN117_0574 or BN117_0623 or BN117_1498 or BN117_1586 or BN117_2550 or BN117_2875 or BN117_3110 or BN117_4350 or BN117_4494

6. D-Lysine:2-oxocarboxylate aminotransferase, EC 2.6.1.21
   a 2-oxocarboxylate + D-lysinium(1+) <=> a D-amino acid + 6-amino-2-oxohexanoic acid zwitterion  (intracellular)
   Genes: BN117_0166 or BN117_0327

7. 2-Oxoadipate:lipoamde 2-oxidoreductase(decarboxylating and acceptor-succinylating), EC 1.2.4.2
   2 H(+) + 2-oxoadipate(2-) + Enzyme N6-(lipoyl)lysine <=> CO(2) + [Dihydrolipoyllysine-residue succinyltransferase] S-glutaryldihydrolipoyllysine  (intracellular)
   Genes: BN117_3181

8. Glutaryl-CoA:dihydrolipoamide S-succinyltransferase, EC 2.3.1.61
   dihydrolipoylprotein + glutaryl-CoA(5-) <=> CoA + [Dihydrolipoyllysine-residue succinyltransferase] S-glutaryldihydrolipoyllysine  (intracellular)
   Genes: BN117_3180

9. Glutaryl-CoA:(acceptor) 2,3-oxidoreductase (decarboxylating), EC 1.3.8.6, 1.3.99.7
   CO(2) + crotonoyl-CoA(4-) + a reduced electron-transfer flavoprotein <=> Electron-transferring flavoprotein + glutaryl-CoA(5-)  (intracellular)
   Genes: BN117_0621 or BN117_3442

10. L-lysine,NADPH:oxygen oxidoreductase (6-hydroxylating), EC 1.14.13.59
   H2O + N(6)-hydroxy-L-lysine zwitterion + NADP(+) <=> dioxygen + NADPH + L-lysinium(1+)  (intracellular)
   Genes: BN117_3407

Genes: BN117_1495, BN117_4351, BN117_1257, BN117_4183, BN117_0358, BN117_0589, BN117_0720, BN117_1030, BN117_4084, BN117_4189, BN117_4214, BN117_0574, BN117_0623, BN117_1498, BN117_1586, BN117_2550, BN117_2875, BN117_3110, BN117_4350, BN117_4494, BN117_0166, BN117_0327, BN117_3181, BN117_0621, BN117_3442, BN117_3407, BN117_1325, BN117_4243, BN117_4512, BN117_3180, BN117_1016, BN117_1499

Subsystem: Lysine degradation